One subsystem of gapfilled_cpd00034_c0 (C-CoMP-STC/GEM-mit1002), a genome-scale metabolic model of an organism or community that the file does not name: 12 reactions and 15 genes.
The model file names no subsystems; reactions are grouped by the subsystem or pathway that their identifiers have in BiGG, VMH, KEGG or MetaCyc, so a group may be only a fragment of its pathway.

reaction | equation | compartment | EC | gene rule | PMID
NAD+ phosphohydrolase | H2O + NAD => AMP + 2 H+ + Nicotinamide ribonucleotide | cytosol | 3.6.1.22, 3.6.1.9 | 3676 | -
Nicotinamide ribonucleotide phosphohydrolase | H2O + Nicotinamide ribonucleotide => Phosphate + N-Ribosylnicotinamide | cytosol | 3.1.3.5 | 684 | -
Nicotinamide-D-ribonucleotide amidohydrolase | H2O + Nicotinamide ribonucleotide <=> NH3 + Nicotinate ribonucleotide | cytosol | 3.5.1.42 | 930 | -
Nicotinate D-ribonucleotide phosphohydrolase | H2O + Nicotinate ribonucleotide => Phosphate + Nicotinate D-ribonucleoside | cytosol | 3.1.3.5 | 849 or 498 or 684 | -
ATP:nicotinamide-nucleotide adenylyltransferase | ATP + Nicotinate ribonucleotide <=> PPi + Deamido-NAD | cytosol | 2.7.7.1, 2.7.7.18 | 1777 | -
deamido-NAD+:ammonia ligase (AMP-forming) | ATP + NH3 + Deamido-NAD => NAD + PPi + AMP + 2 H+ | cytosol | 6.3.1.5, 6.3.5.1 | 2637 | -
ATP:nicotinamide-nucleotide adenylyltransferase | ATP + Nicotinamide ribonucleotide => NAD + PPi | cytosol | 2.7.7.1, 2.7.7.18 | 1777 | -
NADPH:NAD+ oxidoreductase (B-specific) | NAD + NADPH <=> NADH + NADP | cytosol | 1.6.1.1, 1.6.1.2, 1.6.1.3 | 3260 or 3786 or 3788 or 3787 | -
ATP:NAD+ 2'-phosphotransferase | ATP + NAD => NADP + ADP + H+ | cytosol | 2.7.1.23 | 1392 | -
L-aspartate:oxygen oxidoreductase | O2 + L-Aspartate => H2O2 + H+ + Iminoaspartate | cytosol | 1.4.3.16 | 2630 | -
glycerone phosphate:iminosuccinate alkyltransferase (cyclizing) | Glycerone-phosphate + Iminoaspartate => 2 H2O + Phosphate + Quinolinate | cytosol | 2.5.1.72 | 1301 | -
Nicotinate-nucleotide:pyrophosphate phosphoribosyltransferase (carboxylating) | H+ + PRPP + Quinolinate => CO2 + PPi + Nicotinate ribonucleotide | cytosol | 2.4.2.19 | 2905 | -

Genes: 1301, 849, 498, 684, 930, 2905, 1777, 3676, 3260, 3786, 3788, 3787, 1392, 2630, 2637

Subsystem: Nicotinate and nicotinamide metabolism